Cardiolipin Biosynthesis CL(i-12:0/a-13:0/a-21:0/a-17:0)[rac] (SMP0542074)

Organism: Bos taurus
Category: Metabolite Pathway / Metabolic
Propagated by homology from SMP0356860

Description
Cardiolipin (CL) is an important component of the inner mitochondrial membrane where it constitutes about 20% of the total lipid composition. It is essential for the optimal function of numerous enzymes that are involved in mitochondrial energy metabolism (Wikipedia). Cardiolipin biosynthesis occurs mainly in the mitochondria, but there also exists an alternative synthesis route for CDP-diacylglycerol that takes place in the endoplasmic reticulum. This second route may supplement this pathway. All membrane-localized enzymes are coloured dark green in the image. First, dihydroxyacetone phosphate (or glycerone phosphate) from glycolysis is used by the cytosolic enzyme glycerol-3-phosphate dehydrogenase [NAD(+)] to synthesize sn-glycerol 3-phosphate. Second, the mitochondrial outer membrane enzyme glycerol-3-phosphate acyltransferase esterifies an acyl-group to the sn-1 position of sn-glycerol 3-phosphate to form 1-acyl-sn-glycerol 3-phosphate (lysophosphatidic acid or LPA). Third, the enzyme 1-acyl-sn-glycerol-3-phosphate acyltransferase converts LPA into phosphatidic acid (PA or 1,2-diacyl-sn-glycerol 3-phosphate) by esterifying an acyl-group to the sn-2 position of the glycerol backbone. PA is then transferred to the inner mitochondrial membrane to continue cardiolipin synthesis. Fourth, magnesium-dependent phosphatidate cytidylyltransferase catalyzes the conversion of PA into CDP-diacylglycerol. Fifth, CDP-diacylglycerol--glycerol-3-phosphate 3-phosphatidyltransferase synthesizes phosphatidylglycerophosphate (PGP). Sixth, phosphatidylglycerophosphatase and protein-tyrosine phosphatase dephosphorylates PGP to form phosphatidylglycerol (PG). Last, cardiolipin synthase catalyzes the synthesis of cardiolipin by transferring a phosphatidyl group from a second CDP-diacylglycerol to PG. It requires a divalent metal cation cofactor.

Reactions among these elements
1. Dihydroxyacetone phosphate + NADH => Glycerol 3-phosphate + NAD; catalyst: Glycerol-3-phosphate dehydrogenase [NAD(+)], cytoplasmic (GPD1)
2. Isododecanoyl-CoA + Glycerol 3-phosphate => Coenzyme A + LysoPA(i-12:0/0:0); catalyst: Glycerol-3-phosphate acyltransferase
3. LysoPA(i-12:0/0:0) + Anteisotridecanoyl-CoA => PA(i-12:0/a-13:0) + Coenzyme A; catalyst: 1-Acyl-sn-glycerol-3-phosphate acyltransferase epsilon
4. Cytidine triphosphate + PA(i-12:0/a-13:0) => Pyrophosphate + CDP-DG(i-12:0/a-13:0); catalyst: Phosphatidate cytidylyltransferase 2
5. CDP-DG(i-12:0/a-13:0) + Glycerol 3-phosphate => PGP(i-12:0/a-13:0) + Cytidine monophosphate; catalyst: CDP-diacylglycerol--glycerol-3-phosphate 3-phosphatidyltransferase, mitochondrial

Proteins
Glycerol-3-phosphate dehydrogenase [NAD(+)], cytoplasmic (GPD1, Q5EA88); Glycerol-3-phosphate dehydrogenase [NAD(+)], cytoplasmic (GPD1, Q2HJE6); Phosphatidate cytidylyltransferase 2 (CDS2, A0JNC1); CDP-diacylglycerol--glycerol-3-phosphate 3-phosphatidyltransferase, mitochondrial (PGS1, Q2KJ28); Glycerol-3-phosphate acyltransferase; 1-Acyl-sn-glycerol-3-phosphate acyltransferase epsilon; Phosphatidylglycerophosphatase and protein-tyrosine phosphatase 1; Cardiolipin synthase

Genes in the diagram
GPAM, AGPAT4, PTPMT1, CRLS1

Metabolites
Anteisotridecanoyl-CoA; CDP-DG(a-21:0/a-17:0); CDP-DG(i-12:0/a-13:0); Coenzyme A; Cytidine monophosphate; Cytidine triphosphate; Dihydroxyacetone phosphate; Glycerol 3-phosphate; Hydrogen Ion; Isododecanoyl-CoA; LysoPA(i-12:0/0:0); NAD; NADH; PA(i-12:0/a-13:0); PG(16:0/16:0); PGP(i-12:0/a-13:0); Phosphate; Pyrophosphate; Water

References
PMID 16305752, PMID 16276094, PMID 19393038